# Methane metabolism - Mycobacterium tuberculosis Beijing/NITR203
KEGG pathway mtj00680
Organism: Mycobacterium tuberculosis Beijing/NITR203 (Prokaryotes > Bacteria > Actinomycetota > Mycobacterium)
Derived from the reference map by orthology, which does not show that the pathway is active here.
Class: Metabolism > Energy metabolism

Methane is metabolized principally by methanotrophs and methanogens in the global carbon cycle. Methanotrophs consume methane as the only source of carbon, while methanogens produce methane as a metabolic byproduct. Methylotrophs, which are microorganisms that can obtain energy for growth by oxidizing one-carbon compounds, such as methanol and methane, are situated between methanotrophs and methanogens. Methanogens can obtain energy for growth by converting a limited number of substrates to methane under anaerobic conditions. Three types of methanogenic pathways are known: CO2 to methane, methanol to methane, and acetate to methane. Methanogens use 2-mercaptoethanesulfonate (CoM; coenzyme M) as the terminal methyl carrier in methanogenesis and have four enzymes for CoM biosynthesis. Coenzyme B-Coenzyme M heterodisulfide reductase (Hdr), requiring for the final reaction steps of methanogenic pathway, is divided into two types: cytoplasmic HdrABC in most methanogens and membrane-bound HdrED in Methanosarcina species. In methanotrophs and methyltrophs methane is oxidized to form formaldehyde, which is at the diverging point for further oxidation to CO2 for energy source and assimilation for biosynthesis. There are three pathways that convert formaldehyde to C2 or C3 compounds: serine pathway, ribulose monophosphate pathway, and xylulose monophosphate pathway. The first two pathways are found in prokaryotes and the third is found in yeast. As a special case of methylotrophs, various amines can be used as carbon sources in trimethylamine metabolism.

Serine biosynthesis, glycerate-3P => serine (module M00020, complete in this genome)
1. 3-Phospho-D-glycerate => 3-Phosphonooxypyruvate. 3-Phospho-D-glycerate + NAD+ <=> 3-Phosphonooxypyruvate + NADH + H+ (R01513, EC 1.1.1.95). Catalysed by D-3-phosphoglycerate dehydrogenase / 2-oxoglutarate reductase: J112_16035, J112_03890.
2. 3-Phosphonooxypyruvate => O-Phospho-L-serine. O-Phospho-L-serine + 2-Oxoglutarate <=> 3-Phosphonooxypyruvate + L-Glutamate (R04173, EC 2.6.1.52). Catalysed by phosphoserine aminotransferase: J112_04755.
3. O-Phospho-L-serine => L-Serine. O-Phospho-L-serine + H2O <=> L-Serine + Orthophosphate (R00582, EC 3.1.3.3). Catalysed by phosphoserine phosphatase: J112_16295.

F420 biosynthesis, archaea (module M00378, partly present)
1. 5-Amino-6-(1-D-ribitylamino)uracil => 5-Amino-5-(4-hydroxybenzyl)-6-(D-ribitylimino)-5,6-dihydrouracil. 5-Amino-6-(1-D-ribitylamino)uracil + L-Tyrosine + S-Adenosyl-L-methionine <=> 5-Amino-5-(4-hydroxybenzyl)-6-(D-ribitylimino)-5,6-dihydrouracil + Iminoglycine + L-Methionine + 5'-Deoxyadenosine (R12161, EC 2.5.1.147). Catalysed by FO synthase: fbiC (J112_06345).
2. 5-Amino-5-(4-hydroxybenzyl)-6-(D-ribitylimino)-5,6-dihydrouracil => 7,8-Didemethyl-8-hydroxy-5-deazariboflavin. 5-Amino-5-(4-hydroxybenzyl)-6-(D-ribitylimino)-5,6-dihydrouracil + S-Adenosyl-L-methionine <=> 7,8-Didemethyl-8-hydroxy-5-deazariboflavin + Ammonia + L-Methionine + 5'-Deoxyadenosine (R12162, EC 4.3.1.32). Catalysed by FO synthase: fbiC.
3. New starting compound: (2S)-2-Phospholactate => (2S)-Lactyl-2-diphospho-5'-guanosine. (2S)-2-Phospholactate + GTP <=> (2S)-Lactyl-2-diphospho-5'-guanosine + Diphosphate (R09397, EC 2.7.7.68). Catalysed by 2-phospho-L-lactate/phosphoenolpyruvate guanylyltransferase: J112_15970.
4. (2S)-Lactyl-2-diphospho-5'-guanosine + 7,8-Didemethyl-8-hydroxy-5-deazariboflavin => Coenzyme F420-0. 7,8-Didemethyl-8-hydroxy-5-deazariboflavin + (2S)-Lactyl-2-diphospho-5'-guanosine <=> Coenzyme F420-0 + GMP (R09398, EC 2.7.8.28). Catalysed by LPPG:FO 2-phospho-L-lactate transferase: J112_17520.
5. Coenzyme F420-0 => Coenzyme F420-1. Coenzyme F420-0 + GTP + L-Glutamate <=> Coenzyme F420-1 + GDP + Orthophosphate (R09399, EC 6.3.2.31). Catalysed by dehydro coenzyme F420 reductase / coenzyme F420-0:L-glutamate ligase / coenzyme F420-1:gamma-L-glutamate ligase: J112_17525.
6. Coenzyme F420-1 => Coenzyme F420. Coenzyme F420-1 + GTP + L-Glutamate <=> Coenzyme F420 + GDP + Orthophosphate (R09400, EC 6.3.2.34). Catalysed by dehydro coenzyme F420 reductase / coenzyme F420-0:L-glutamate ligase / coenzyme F420-1:gamma-L-glutamate ligase: J112_17525.

Formaldehyde assimilation, ribulose monophosphate pathway (module M00345, partly present)
1. D-Ribulose 5-phosphate + Formaldehyde => D-arabino-Hex-3-ulose 6-phosphate. Reaction R05338. No gene is listed for this step.
2. D-arabino-Hex-3-ulose 6-phosphate => D-Fructose 6-phosphate. Reaction R05339. No gene is listed for this step.
3. D-Fructose 6-phosphate => D-Fructose 1,6-bisphosphate. ATP + D-Fructose 6-phosphate <=> ADP + D-Fructose 1,6-bisphosphate (R00756, EC 2.7.1.11). Catalysed by 6-phosphofructokinase 2: J112_10860; ATP-dependent phosphofructokinase / diphosphate-dependent phosphofructokinase: J112_16115.
4. D-Fructose 1,6-bisphosphate <=> D-Glyceraldehyde 3-phosphate. D-Fructose 1,6-bisphosphate <=> Glycerone phosphate + D-Glyceraldehyde 3-phosphate (R01068, EC 4.1.2.13). Catalysed by fructose-bisphosphate aldolase, class II: J112_01950.

Further reactions
* Glycine => L-Serine. 5,10-Methylenetetrahydrofolate + Glycine + H2O <=> Tetrahydrofolate + L-Serine (R00945, EC 2.1.2.1). Catalysed by glycine hydroxymethyltransferase: glyA (J112_05905), glyA (J112_00375).
* 2-Phospho-D-glycerate <=> Phosphoenolpyruvate. 2-Phospho-D-glycerate <=> Phosphoenolpyruvate + H2O (R00658, EC 4.2.1.11). Catalysed by enolase 1/2/3: eno (J112_05515).
* Oxaloacetate => (S)-Malate. (S)-Malate + NAD+ <=> Oxaloacetate + NADH + H+ (R00342, EC 1.1.1.37). Catalysed by malate dehydrogenase: J112_06680.
* Acetate <=> Acetyl phosphate. ATP + Acetate <=> ADP + Acetyl phosphate (R00315, EC 2.7.2.1). Catalysed by acetate kinase: J112_02180.
* Acetyl phosphate <=> Acetyl-CoA. Acetyl-CoA + Orthophosphate <=> CoA + Acetyl phosphate (R00230, EC 2.3.1.8). Catalysed by phosphate acetyltransferase: J112_02175.
* Acetate <=> Acetyl-CoA. ATP + Acetate + CoA <=> AMP + Diphosphate + Acetyl-CoA (R00235, EC 6.2.1.1). Catalysed by acetyl-CoA synthetase: J112_19710.
* (2R)-3-Sulfolactate => 3-Sulfopyruvate. (2R)-3-Sulfolactate + NAD+ <=> 3-Sulfopyruvate + NADH + H+ (R07136, EC 1.1.1.37). Catalysed by malate dehydrogenase: J112_06680.
* D-Fructose 1,6-bisphosphate => D-Fructose 6-phosphate. D-Fructose 1,6-bisphosphate + H2O <=> D-Fructose 6-phosphate + Orthophosphate (R00762, EC 3.1.3.11). Catalysed by fructose-1,6-bisphosphatase II: glpX (J112_05935).
* L-Serine => 5,10-Methylenetetrahydromethanopterin. L-Serine + 5,6,7,8-Tetrahydromethanopterin <=> 5,10-Methylenetetrahydromethanopterin + Glycine + H2O (R09099, EC 2.1.2.1). Catalysed by glycine hydroxymethyltransferase: glyA.
* 2-Phospho-D-glycerate <=> 3-Phospho-D-glycerate (R01518, EC 5.4.2.11). Catalysed by 2,3-bisphosphoglycerate-dependent phosphoglycerate mutase: gpmA (J112_02605).
* Phosphoenolpyruvate => Enolpyruvoyl-2-diphospho-5'-guanosine. Phosphoenolpyruvate + GTP <=> Enolpyruvoyl-2-diphospho-5'-guanosine + Diphosphate (R12646, EC 2.7.7.105). Catalysed by 2-phospho-L-lactate/phosphoenolpyruvate guanylyltransferase: J112_15970.
* Enolpyruvoyl-2-diphospho-5'-guanosine + 7,8-Didemethyl-8-hydroxy-5-deazariboflavin => Dehydro coenzyme F420-0. Enolpyruvoyl-2-diphospho-5'-guanosine + 7,8-Didemethyl-8-hydroxy-5-deazariboflavin <=> GMP + Dehydro coenzyme F420-0 (R12648, EC 2.7.8.28). Catalysed by LPPG:FO 2-phospho-L-lactate transferase: J112_17520.
* Dehydro coenzyme F420-0 => Coenzyme F420-0. Coenzyme F420-0 + FMN <=> Dehydro coenzyme F420-0 + Reduced FMN (R12720, EC 1.3.8.17). Catalysed by dehydro coenzyme F420 reductase / coenzyme F420-0:L-glutamate ligase / coenzyme F420-1:gamma-L-glutamate ligase: J112_17525.
* S-(Hydroxymethyl)glutathione => S-Formylglutathione. S-(Hydroxymethyl)glutathione + NAD+ <=> S-Formylglutathione + NADH + H+ (R06983, EC 1.1.1.284). Catalysed by S-(hydroxymethyl)glutathione dehydrogenase / alcohol dehydrogenase: J112_04095.

Compounds on the reference map, across all species
CO2; Pyruvate; Acetyl-CoA; Acetate; Oxaloacetate; Glycine; Glyoxylate; Formate; L-Serine; Formaldehyde; Phosphoenolpyruvate; L-Tyrosine; D-Fructose 6-phosphate; Tetrahydrofolate; Glycerone phosphate; D-Glyceraldehyde 3-phosphate; Methanol; 5,10-Methylenetetrahydrofolate; (S)-Malate; Hydroxypyruvate; Glycerone; 3-Phospho-D-glycerate; D-Ribulose 5-phosphate; Methylamine; Acetyl phosphate; D-Xylulose 5-phosphate; CO; D-Glycerate; 2-Oxoadipate; D-Fructose 1,6-bisphosphate; Tyramine; Dimethylamine; Trimethylamine; Sulfoacetaldehyde; 2-Phospho-D-glycerate; Methanofuran; Coenzyme F420; Formylmethanofuran; O-Phospho-L-serine; S-Formylglutathione; N-Methyl-L-glutamate; Reduced coenzyme F420; Trimethylamine N-oxide; 5,6,7,8-Tetrahydromethanopterin; 5-Formyl-5,6,7,8-tetrahydromethanopterin; Methane; 3-Phosphonooxypyruvate; Coenzyme M; 2-(Methylthio)ethanesulfonate; 5,10-Methenyltetrahydromethanopterin; L-Malyl-CoA; 5,10-Methylenetetrahydromethanopterin; 5-Methyl-5,6,7,8-tetrahydromethanopterin; Coenzyme B; 5-Amino-6-(1-D-ribitylamino)uracil; Coenzyme M 7-mercaptoheptanoylthreonine-phosphate heterodisulfide; 3-Sulfopyruvate; D-arabino-Hex-3-ulose 6-phosphate; (2R)-O-Phospho-3-sulfolactate; (2R)-3-Sulfolactate; S-(Hydroxymethyl)glutathione; (R)-(Homo)2-citrate; 2-Oxopimelate; 2-Oxosuberate; 7-Oxoheptanoic acid; 7-Mercaptoheptanoic acid; 7-Mercaptoheptanoylthreonine; (-)-threo-Iso(homo)2-citrate; (R)-(Homo)3-citrate; (-)-threo-Iso(homo)3-citrate; 5-Methyl-H4SPT; Tetrahydrosarcinapterin; Coenzyme F420-3; Coenzyme F420-1; Coenzyme F420-0; 7,8-Didemethyl-8-hydroxy-5-deazariboflavin; (2S)-Lactyl-2-diphospho-5'-guanosine; (2S)-2-Phospholactate; cis-(Homo)2-aconitate; cis-(Homo)3-aconitate; gamma-Glutamyltyramine; (5-Formylfuran-3-yl)methyl phosphate; [5-(Aminomethyl)furan-3-yl]methyl phosphate; [5-(Aminomethyl)furan-3-yl]methyl diphosphate; (4-{4-[2-(gamma-L-Glutamylamino)ethyl]phenoxymethyl}furan-2-yl)methanamine; 5-Amino-5-(4-hydroxybenzyl)-6-(D-ribitylimino)-5,6-dihydrouracil; Dehydro coenzyme F420-0; Enolpyruvoyl-2-diphospho-5'-guanosine

Modules complete in this genome
* Serine biosynthesis, glycerate-3P => serine (M00020)

Related pathways
* Glycolysis / Gluconeogenesis; Pentose phosphate pathway; Glycine, serine and threonine metabolism; Lysine biosynthesis; Glyoxylate and dicarboxylate metabolism; Other carbon fixation pathways; Riboflavin metabolism; Folate biosynthesis; Nitrogen metabolism; Sulfur metabolism
